SRR9206279.asm1 (Gibbons-Lab/2021_microbiome_course_data): Inorganic Ion Transport and Metabolism
Organism: an organism or community that the file does not name
47 reactions and 53 genes.
The model file names no subsystems; reactions are grouped by the subsystem or pathway that their identifiers have in BiGG, VMH, KEGG or MetaCyc, so a group may be only a fragment of its pathway.

- Calcium [cytosol] + Sodium [periplasm] <-> Calcium [periplasm] + Sodium [cytosol]. Calcium / sodium antiporter (1:1), encoded by k141_8_8.
- ATP [cytosol] + Copper [cytosol] + H2O [cytosol] -> ADP [cytosol] + Copper [periplasm] + H+ [cytosol] + Phosphate [cytosol]. Copper (Cu+2) ABC transporter (periplasm) (EC 3.6.3.4), encoded by k141_14_296 or k141_32_168.
- ATP [cytosol] + Fe2+ [periplasm] + H2O [cytosol] -> ADP [cytosol] + Fe2+ [cytosol] + H+ [cytosol] + Phosphate [cytosol]. Iron (II) transport via ABC system (periplasm), encoded by k141_32_104.
- 4 Fe2+ + 4 H+ + O2 -> 4 Iron (Fe3+) + 2 H2O in the cytosol. Ferroxidase (EC 1.16.3.1), encoded by k141_32_134.
- Fe2+ [periplasm] + H+ [periplasm] -> Fe2+ [cytosol] + H+ [cytosol]. Iron (II) transport in via proton symport (periplasm), encoded by k141_7_149.
- ATP [cytosol] + Fe(III)dicitrate [periplasm] + H2O [cytosol] -> ADP [cytosol] + 2 Citrate [cytosol] + Iron (Fe3+) [cytosol] + H+ [cytosol] + Phosphate [cytosol]. Iron transport from ferric-dicitrate via ABC system (periplasm), encoded by k141_17_301 or k141_48_6 or (k141_14_488 and k141_32_236).
- ATP [cytosol] + Fe-enterobactin [periplasm] + H2O [cytosol] -> ADP [cytosol] + Fe-enterobactin [cytosol] + H+ [cytosol] + Phosphate [cytosol]. Fe-enterobactin transport via ABC system (periplasm) (EC 3.6.3.34), encoded by k141_14_488 and k141_32_236.
- 2 Fe-enterobactin + Nicotinamide adenine dinucleotide phosphate - reduced -> 2 Enterochelin + 2 Fe2+ + H+ + Nicotinamide adenine dinucleotide phosphate in the cytosol. Fe-enterobactin reduction via nadph, no gene assigned.
- Enterochelin [periplasm] + H+ [periplasm] -> Enterochelin [extracellular space] + H+ [cytosol]. Enterochelin transport (secretion periplasm), no gene assigned.
- 4 Fe2+ + 4 H+ + O2 -> 4 Iron (Fe3+) + 2 H2O in the periplasm. Ferroxidase (EC 1.16.3.1), no gene assigned.
- ATP [cytosol] + Iron (Fe3+) [periplasm] + H2O [cytosol] -> ADP [cytosol] + Iron (Fe3+) [cytosol] + H+ [cytosol] + Phosphate [cytosol]. Iron (III) transport via ABC system (periplasm to cytoplasm) (EC 3.6.3.30), encoded by k141_17_128.
- ATP [cytosol] + H2O [cytosol] + Mercury charged 2 [cytosol] -> ADP [cytosol] + H+ [cytosol] + Mercury charged 2 [periplasm] + Phosphate [cytosol]. Mercury (Hg+2) ABC transporter (periplasm), encoded by k141_32_168.
- Magnesium [periplasm] -> Magnesium [cytosol]. Magnesium (+2) transport in via diffusion, encoded by k141_42_489.
- ATP [cytosol] + H2O [cytosol] + Magnesium [periplasm] -> ADP [cytosol] + H+ [cytosol] + Magnesium [cytosol] + Phosphate [cytosol]. Magnesium (Mg+2) ABC transporter (ubtake, periplasm) (EC 3.6.3.2), encoded by k141_16_15 or k141_21_47 or (k141_27_326 and k141_42_489).
- 2 H+ [periplasm] + Sodium [cytosol] -> 2 H+ [cytosol] + Sodium [periplasm]. Sodium proton antiporter (H:NA is 2) (periplasm), encoded by k141_7_142.
- H+ [periplasm] + Sodium [cytosol] -> H+ [cytosol] + Sodium [periplasm]. Sodium transport out via proton antiport (cytoplasm to periplasm), encoded by k141_17_164 or k141_27_359 or k141_32_111 or k141_42_188 or k141_51_9.
- Ammonium [periplasm] <-> Ammonium [cytosol]. Ammonia reversible transport (periplasm), spontaneous (no gene).
- O2 [periplasm] <-> O2 [cytosol]. O2 transport via diffusion (periplasm), spontaneous (no gene).
- Phosphate [cytosol] -> Phosphate [periplasm]. Phosphate export via facillated diffusion (periplasm), encoded by k141_16_18.
- ATP [cytosol] + H2O [cytosol] + Phosphate [periplasm] -> ADP [cytosol] + H+ [cytosol] + 2 Phosphate [cytosol]. Phosphate transport via ABC system (uptake, periplasm) (EC 3.6.3.27), encoded by k141_17_18 and k141_17_19 and k141_17_20.
- ATP [cytosol] + H2O [cytosol] + Salmochelin-S4-Fe-III [periplasm] -> ADP [cytosol] + H+ [cytosol] + Phosphate [cytosol] + Salmochelin-S4-Fe-III [cytosol]. Salmochelin S4 Fe III transport via ABC system periplasm, encoded by k141_14_488 and k141_32_236.
- Reduced FMN + 2 Salmochelin-S4-Fe-III -> 2 Fe2+ + FMN C17H19N4O9P + 4 H+ + 2 Salmochelin-S4 in the cytosol. Salmochelin S4 Fe III reduction Fe III unloading, no gene assigned.
- H+ [periplasm] + Salmochelin-S4 [periplasm] -> H+ [cytosol] + Salmochelin-S4 [extracellular space]. Salmochelin S4 transport secretion periplasm, no gene assigned.
- Selenite [extracellular space] <-> Selenite [cytosol]. Selenite transport via diffusion, cytosol, no gene assigned.
- 2 H+ [periplasm] + Selenate [periplasm] -> 2 H+ [cytosol] + Selenate [cytosol]. Selenate transport via proton symport (periplasm), encoded by k141_14_309.
- H+ [periplasm] + Sulfate [periplasm] -> H+ [cytosol] + Sulfate [cytosol]. Sulfate transport in via proton symport (periplasm to cytoplasm), encoded by k141_8_71.
- ATP [cytosol] + H2O [cytosol] + Sulfate [periplasm] -> ADP [cytosol] + H+ [cytosol] + Phosphate [cytosol] + Sulfate [cytosol]. Sulfate transport via ABC system (periplasm) (EC 3.6.3.25), encoded by k141_14_309 or k141_14_452 or k141_17_19 or k141_17_330 or k141_33_39 or k141_43_48 or (k141_17_19 and k141_17_330).
- ATP [cytosol] + H2O [cytosol] + Thiosulfate [periplasm] -> ADP [cytosol] + H+ [cytosol] + Phosphate [cytosol] + Thiosulfate [cytosol]. Thiosulfate transport via ABC system (periplasm) (EC 3.6.3.25), encoded by k141_14_309 or k141_14_452 or k141_43_48.
- ATP [cytosol] + Cadmium [cytosol] + H2O [cytosol] -> ADP [cytosol] + Cadmium [periplasm] + H+ [cytosol] + Phosphate [cytosol]. Cadmium (Cd+2) ABC transporter (periplasm) (EC 3.6.3.3, 3.6.3.46), encoded by k141_32_168.
- Cadmium [periplasm] -> Cadmium [cytosol]. Cadmium (+2) transport in via permease (no H+), no gene assigned.
- Cadmium [cytosol] + H+ [periplasm] -> Cadmium [periplasm] + H+ [cytosol]. Cadmium (Cd+2) transport out via proton antiport (periplasm), encoded by k141_5_47.
- 2 Chloride [cytosol] + H+ [periplasm] -> 2 Chloride [periplasm] + H+ [cytosol]. Chloride transport out via proton antiport (2:1) (periplasm), encoded by k141_27_33 or k141_32_216.
- Chloride [periplasm] -> Chloride [cytosol]. Chloride ion transport in via diffusion (periplasm), no gene assigned.
- ATP [cytosol] + Co2+ [cytosol] + H2O [cytosol] -> ADP [cytosol] + Co2+ [periplasm] + H+ [cytosol] + Phosphate [cytosol]. Cobalt (Co+2) ABC transporter (periplasm), encoded by k141_13_13 or k141_32_168.
- ATP [cytosol] + Co2+ [periplasm] + H2O [cytosol] -> ADP [cytosol] + Co2+ [cytosol] + H+ [cytosol] + Phosphate [cytosol]. Cobalt II transport via ABC system periplasm I, encoded by k141_13_13 or k141_17_301.
- Co2+ [cytosol] + H+ [periplasm] -> Co2+ [periplasm] + H+ [cytosol]. Cobalt (Co+2) transport out via proton antiport (periplasm), encoded by k141_5_47.
- ATP [cytosol] + H2O [cytosol] + Potassium [periplasm] -> ADP [cytosol] + H+ [cytosol] + Potassium [cytosol] + Phosphate [cytosol]. Potassium ABC transporter (periplasm) (EC 3.6.3.10, 3.6.3.12), encoded by (k141_42_305 and k141_42_306) or (k141_42_305 and k141_42_306 and k141_42_307) or (k141_42_305 and k141_42_306 and k141_42_307 and k141_42_309).
- H+ [periplasm] + Potassium [cytosol] -> H+ [cytosol] + Potassium [periplasm]. Potassium transport out via proton antiport (periplasm), encoded by k141_14_443 or k141_17_164 or k141_27_359 or k141_32_158 or k141_42_565 or k141_51_9.
- H+ [periplasm] + Potassium [periplasm] -> H+ [cytosol] + Potassium [cytosol]. Potassium transport in via proton symport (periplasm), encoded by k141_17_162 or k141_27_329 or k141_32_213 or k141_42_574 or (k141_17_162 and k141_42_575).
- H+ [periplasm] + Manganese [cytosol] -> H+ [cytosol] + Manganese [periplasm]. Manganese (Mn+2) transport out via proton antiport (periplasm), encoded by k141_5_47.
- ATP [cytosol] + H2O [cytosol] + Manganese [periplasm] -> ADP [cytosol] + H+ [cytosol] + Manganese [cytosol] + Phosphate [cytosol]. Manganese Mn2 transport via ABC system periplasm (EC 3.6.3.35), encoded by k141_13_13 or k141_13_8 or k141_42_439 or (k141_42_439 and k141_48_6).
- ATP [cytosol] + H2O [cytosol] + Nickel [cytosol] -> ADP [cytosol] + H+ [cytosol] + Nickel [periplasm] + Phosphate [cytosol]. Nickle (Ni+2) ABC transporter (periplasm) (EC 3.6.3.24), encoded by k141_32_168.
- ATP [cytosol] + H2O [cytosol] + Nickel [periplasm] -> ADP [cytosol] + H+ [cytosol] + Nickel [cytosol] + Phosphate [cytosol]. Nickel transport via ABC system (uptake, periplasm) (EC 3.6.3.24), encoded by k141_13_13 or k141_21_47 or k141_42_31.
- H+ [periplasm] + Nickel [cytosol] -> H+ [cytosol] + Nickel [periplasm]. Nickle (Ni+2) transport out via proton antiport (periplasm), encoded by k141_5_47.
- ATP [cytosol] + H2O [cytosol] + Zinc [cytosol] -> ADP [cytosol] + H+ [cytosol] + Phosphate [cytosol] + Zinc [periplasm]. Zinc (Zn+2) ABC transporter, efflux (periplasm) (EC 3.6.3.5), encoded by k141_32_168.
- ATP [cytosol] + H2O [cytosol] + Zinc [periplasm] -> ADP [cytosol] + H+ [cytosol] + Phosphate [cytosol] + Zinc [cytosol]. Zinc (Zn+2) transport via ABC system (periplasm) (EC 3.6.3.5), encoded by k141_13_13 or k141_14_253 or k141_37_33 or (k141_13_30 and k141_42_439) or (k141_14_253 and k141_42_439) or (k141_37_33 and k141_42_439) or (k141_42_439 and k141_48_6).
- H+ [periplasm] + Zinc [cytosol] -> H+ [cytosol] + Zinc [periplasm]. Zinc (Zn+2) transport out via proton antiport (periplasm), encoded by k141_5_47.

Genes: k141_8_8, k141_32_168, k141_5_47, k141_27_33, k141_32_216, k141_13_13, k141_14_296, k141_17_301, k141_32_104, k141_7_149, k141_48_6, k141_14_488, k141_32_236, k141_17_128, k141_32_134, k141_42_305, k141_42_306, k141_42_307, k141_42_309, k141_17_162, k141_27_329, k141_32_213, k141_42_574, k141_42_575, k141_14_443, k141_17_164, k141_27_359, k141_32_158, k141_42_565, k141_51_9, k141_42_489, k141_16_15, k141_21_47, k141_27_326, k141_13_8, k141_42_439, k141_7_142, k141_32_111, k141_42_188, k141_42_31, k141_16_18, k141_17_18, k141_17_19, k141_17_20, k141_14_309, k141_8_71, k141_14_452, k141_17_330, k141_33_39, k141_43_48, k141_14_253, k141_37_33, k141_13_30